1338_or_mb1_mdr_rdr_dp_mb2_lib_bz_fix (JorgeAEP/JorgeEspejel_MasterThesis): Amino Acid Metabolism
Organism: an organism or community that the file does not name
33 reactions and 8 genes.
The model file names no subsystems; reactions are grouped by the subsystem or pathway that their identifiers have in BiGG, VMH, KEGG or MetaCyc, so a group may be only a fragment of its pathway.

1. Acetolactate synthase (ACLS_b), EC 2.2.1.6
   (S)-2-Acetolactate + Thiamine diphosphate <=> Pyruvate + Hydroxy ethyl Thiamin diphosphate  (cytosol)

2. Aminopeptidase (AMPEP1)
   Gly asn L + H2O <=> L-Asparagine + Glycine  (cytosol)
   Genes: JHFHOD_04030

3. Aminopeptidase (AMPEP10)
   Gly asp L + H2O <=> L-Aspartate + Glycine  (cytosol)
   Genes: JHFHOD_04030

4. Aminopeptidase (AMPEP13)
   Ala L asp L + H2O <=> L-Alanine + L-Aspartate  (cytosol)
   Genes: JHFHOD_04030

5. L-alanine dehydrogenase (ALAD_L), EC 1.4.1.1
   L-Alanine + H2O + NAD+ => H+ + NADH + Ammonium + Pyruvate  (cytosol)
   Genes: JHFHOD_02497

6. Aminopeptidase (AMPEP12)
   Ala-Gln + H2O <=> L-Alanine + L-Glutamine  (cytosol)
   Genes: JHFHOD_04030

7. Aminopeptidase (AMPEP14)
   H+ + H2O + Met L ala L C8H16N2O3S <=> L-Alanine + L-Methionine  (cytosol)
   Genes: JHFHOD_04030

8. Aminopeptidase (AMPEP2)
   Ala-L-Thr-L + H2O <=> L-Alanine + L-Threonine  (cytosol)
   Genes: JHFHOD_04030

9. Aminopeptidase (AMPEP4)
   L-alanylglycine + H2O <=> L-Alanine + Glycine  (cytosol)
   Genes: JHFHOD_04030

10. Aminopeptidase (AMPEP5)
   Ala L glu L + H2O <=> L-Alanine + L-Glutamate  (cytosol)
   Genes: JHFHOD_04030

11. Aminopeptidase (AMPEP6)
   Ala-Leu + H2O <=> L-Alanine + L-Leucine  (cytosol)
   Genes: JHFHOD_04030

12. Aminopeptidase (AMPEP7)
   Ala-His + H2O <=> L-Alanine + L-Histidine  (cytosol)
   Genes: JHFHOD_04030

13. Gly-Leu aminopeptidase (GLYLEUAP)
   H2O + Gly-Leu <=> Glycine + L-Leucine  (cytosol)
   Genes: JHFHOD_04030

14. Aminopeptidase (AMPEP3)
   Gly-Gln + H2O <=> L-Glutamine + Glycine  (cytosol)
   Genes: JHFHOD_04030

15. Aminopeptidase (AMPEP8)
   Gly glu L + H2O <=> L-Glutamate + Glycine  (cytosol)
   Genes: JHFHOD_04030

16. Aminopeptidase (AMPEP9)
   Gly-Met + H2O <=> Glycine + L-Methionine  (cytosol)
   Genes: JHFHOD_04030

17. Gly-Cys aminopeptidase (GLYCYSAP)
   H2O + Gly-Cys <=> L-Cysteine + Glycine  (cytosol)
   Genes: JHFHOD_04030

18. Gly-Phe aminopeptidase (GLYPHEAP)
   H2O + Gly-Phe <=> Glycine + L-Phenylalanine  (cytosol)
   Genes: JHFHOD_04030

19. Gly-Try aminopeptidase (GLYTYRAP)
   H2O + Gly-Tyr <=> Glycine + L-Tyrosine  (cytosol)
   Genes: JHFHOD_04030

20. Argininosuccinate synthase, reversible (ARGSS2)
   L-Aspartate + ATP + L-Citrulline => AMP + N(omega)-(L-Arginino)succinate + Diphosphate + H+  (cytosol)
   Genes: JHFHOD_04411

21. Aminopeptidase (AMPEP11)
   H2O + Gly pro L C7H12N2O3 => Glycine + H+ + L-Proline  (cytosol)
   Genes: JHFHOD_04030

22. Aminopeptidase (AMPEP15)
   H2O + Proline-histidine-glutamine tripeptide => L-Glutamate + L-Histidine + L-Proline  (cytosol)
   Genes: JHFHOD_04030

23. Aminopeptidase (AMPEP16)
   H2O + Lysine-glutamine-glycine tripeptide => L-Glutamate + Glycine + L-Lysine  (cytosol)
   Genes: JHFHOD_04030

24. Aminopeptidase (AMPEP17)
   Glycine-glycine-glutamine tripeptide + H2O => L-Glutamine + 2 Glycine  (cytosol)
   Genes: JHFHOD_04030

25. Aminopeptidase (AMPEP18)
   H2O + Serine-glutamine-glycine tripeptide => L-Glutamate + Glycine + L-Serine  (cytosol)
   Genes: JHFHOD_04030

26. 3',5'-bisphosphate nucleotidase (BPNT_1)
   H2O + Adenosine 3',5'-bisphosphate => AMP + Phosphate  (cytosol)

27. Cystathionine gamma-lyase (CYSGL)
   O-Acetyl-L-serine + L-Homocysteine => Acetate + L-Cystathionine + H+  (cytosol)
   Genes: JHFHOD_03180

28. Ornithine cyclodeaminase (ORNCD_2)
   Ornithine => Ammonium + L-Proline  (cytosol)
   Genes: JHFHOD_04260

29. Phosphoribosyl-ATP pyrophosphatase (PRATPP_1)
   H2O + 1-(5-Phosphoribosyl)-ATP => Diphosphate + 1-(5-Phosphoribosyl)-AMP + H+  (cytosol)
   Genes: JHFHOD_01922

30. 2 oxobutanoyl coa phosphotransacetylation (PTAILE)
   2-Methylbutanoyl-CoA + Phosphate => 2-methylbutanoyl-phosphate + CoA  (cytosol)

31. 2 methylbutanoyl p acyl kinase (ACKILE)
   ADP + 2-methylbutanoyl-phosphate => 2 methyl butanoic acid + ATP  (cytosol)
   Genes: JHFHOD_05039

32. 2 methylbutanoic acid transport H symport (2MBAt6)
   2 methyl butanoic acid [cytosol] + H+ [cytosol] <=> 2 methyl butanoic acid [extracellular space] + H+ [extracellular space]

33. PUTA3, EC 1.2.1.88, 1.5.1.12
   L-Glutamate 5-semialdehyde + H2O + NAD+ => L-Glutamate + 2 H+ + NADH  (cytosol)
   Genes: JHFHOD_02614

Genes: JHFHOD_05039, JHFHOD_02497, JHFHOD_04030, JHFHOD_04411, JHFHOD_03180, JHFHOD_04260, JHFHOD_01922, JHFHOD_02614